One subsystem of AGORA2 Blautia gnavus ERR1203926, a genome-scale metabolic model of Blautia gnavus ERR1203926, version 2.01: 7 reactions and 6 genes.

- D-Erythrose 4-phosphate + H2O + NAD+ <-> 4-Phospho-D-erythronate + 2 H+ + NADH in the cytosol. Erythrose 4-phosphate dehydrogenase (EC 1.2.1.72), encoded by ERR1203926.contigs.RAST.CDS.2587. MetaNetX MNXR1822.
- Glyceraldehyde 3-phosphate + L-glutamine + D-ribulose 5-phosphate(2-) -> L-glutamate + 3 H2O + H+ + phosphate + Pyridoxal 5-phosphate in the cytosol. Pyridoxine biosynthesis glutamine amidotransferase (EC 2.4.2.-), encoded by ERR1203926.contigs.RAST.CDS.491 or ERR1203926.contigs.RAST.CDS.490. MetaNetX MNXR79873.
- L-glutamate + 2-Oxo-3-hydroxy-4-phosphobutanoate <-> 2-Oxoglutarate + O-Phospho-4-hydroxy-L-threonine in the cytosol. O-Phospho-4-hydroxy-L-threonine:2-oxoglutarate aminotransferase (EC 2.6.1.52), encoded by ERR1203926.contigs.RAST.CDS.2302. MetaNetX MNXR32039.
- H2O + O-Phospho-4-hydroxy-L-threonine -> 4-Hydroxy-L-threonine + phosphate in the cytosol. 4-Hydroxy-L-threonine synthase (EC 4.2.3.1), encoded by ERR1203926.contigs.RAST.CDS.2888. MetaNetX MNXR239.
- ATP + Pyridoxamine -> ADP + H+ + Pyridoxamine 5-phosphate in the cytosol. Pyridoxamine Kinase (EC 2.7.1.35), encoded by ERR1203926.contigs.RAST.CDS.963. Rhea 25107; KEGG R02493; MetaNetX MNXR103357.
- ATP + Pyridoxal -> ADP + H+ + Pyridoxal 5-phosphate in the cytosol. Pyridoxal Kinase (EC 2.7.1.35), encoded by ERR1203926.contigs.RAST.CDS.963. Rhea 10227; KEGG R00174; MetaNetX MNXR103361.
- ATP + Pyridoxine -> ADP + H+ + Pyridoxine 5-phosphate in the cytosol. Pyridoxine Kinase (EC 2.7.1.35), encoded by ERR1203926.contigs.RAST.CDS.963. Rhea 25111; KEGG R01909; MetaNetX MNXR103362.

Subsystem: Vitamin B6 metabolism